Lactobacillus kunkeei strain LAko (Tjmoutinho/Lactobacillus): One carbon pool by folate
Organism: Apilactobacillus kunkeei
11 reactions and 7 genes.
The model file names no subsystems; reactions are grouped by the subsystem or pathway that their identifiers have in BiGG, VMH, KEGG or MetaCyc, so a group may be only a fragment of its pathway.

reaction | equation | compartment | EC | gene rule | PMID
5-methyltetrahydrofolate:NADP+ oxidoreductase | NADP + 5-Methyltetrahydrofolate <-> NADPH + H+ + 5-10-Methylenetetrahydrofolate | cytosol | 1.5.1.20 | 148814_._8_._peg_._1370 | -
5,10-methylenetetrahydrofolate:NADP+ oxidoreductase | NADP + 5-10-Methylenetetrahydrofolate <-> NADPH + 5-10-Methenyltetrahydrofolate | cytosol | 1.5.1.5 | 148814_._8_._peg_._720 and 148814_._8_._peg_._720 | -
5,10-Methenyltetrahydrofolate 5-hydrolase(decyclizing) | H2O + 5-10-Methenyltetrahydrofolate <-> H+ + 10-Formyltetrahydrofolate | cytosol | 3.5.4.9 | 148814_._8_._peg_._662 or (148814_._8_._peg_._720 and 148814_._8_._peg_._720) | -
Formate:tetrahydrofolate ligase (ADP-forming) | ATP + Formate + Tetrahydrofolate <-> ADP + Phosphate + 10-Formyltetrahydrofolate | cytosol | 6.3.4.3 | 148814_._8_._peg_._662 | -
rxn03005 | 2 H+ + Tetrahydrofolate + N-Formyl-GAR <-> H2O + 5-10-Methenyltetrahydrofolate + GAR | cytosol | 2.1.2.2 | 148814_._8_._peg_._1258 | -
S-Aminomethyldihydrolipoylprotein:(6S)-tetrahydrofolate aminomethyltransferase (ammonia-forming) | H2O + 5-10-Methenyltetrahydrofolate <-> H+ + 5-Formyltetrahydrofolate | cytosol | 2.1.2.10 | 148814_._8_._peg_._1258 | -
5-Formyltetrahydrofolate:L-glutamate N-formiminotransferase | L-Glutamate + 5-Formyltetrahydrofolate <-> H+ + Tetrahydrofolate + N-Formyl-L-glutamate | cytosol | 2.1.2.5 | 148814_._8_._peg_._710 | -
5,6,7,8-Tetrahydrofolate:NADP+ oxidoreductase | NADP + Tetrahydrofolate <-> NADPH + H+ + Dihydrofolate | cytosol | 1.5.1.3 | 148814_._8_._peg_._760 | -
Dihydrofolate:NADP+ oxidoreductase | NADP + Dihydrofolate <-> NADPH + H+ + Folate | cytosol | 1.5.1.3 | 148814_._8_._peg_._760 | -
5-Formyltetrahydrofolate cyclo-ligase (ADP-forming) | ATP + 5-Formyltetrahydrofolate -> ADP + Phosphate + 5-10-Methenyltetrahydrofolate | cytosol | 6.3.3.2 | 148814_._8_._peg_._736 | -
5-methyltetrahydrofolate:NAD+ oxidoreductase | NAD + 5-Methyltetrahydrofolate <-> NADH + H+ + 5-10-Methylenetetrahydrofolate | cytosol | 1.5.1.20 | 148814_._8_._peg_._1370 | -

Genes: 148814_._8_._peg_._1370, 148814_._8_._peg_._720, 148814_._8_._peg_._710, 148814_._8_._peg_._662, 148814_._8_._peg_._736, 148814_._8_._peg_._1258, 148814_._8_._peg_._760